A KEGG organism pathway
Organism: Lactococcus lactis subsp. lactis CV56 (Prokaryotes > Bacteria > Bacilli > Lactococcus)
The steps and any description are KEGG's general ones. This genome's genes are matched to them by orthology.

[Reaction sequence 1]
Step 1: Dimethylallyl diphosphate + Isopentenyl diphosphate => Geranyl diphosphate. Dimethylallyl diphosphate + Isopentenyl diphosphate <=> Diphosphate + Geranyl diphosphate (R01658, EC 2.5.1.1). Catalysed by geranylgeranyl diphosphate synthase, type II: ispA (CVCAS_0818).
Step 2: Geranyl diphosphate + Isopentenyl diphosphate => trans,trans-Farnesyl diphosphate. Geranyl diphosphate + Isopentenyl diphosphate <=> Diphosphate + trans,trans-Farnesyl diphosphate (R02003, EC 2.5.1.10). Catalysed by geranylgeranyl diphosphate synthase, type II: ispA.
Step 3: trans,trans-Farnesyl diphosphate + Isopentenyl diphosphate => Geranylgeranyl diphosphate. trans,trans-Farnesyl diphosphate + Isopentenyl diphosphate <=> Diphosphate + Geranylgeranyl diphosphate (R02061, EC 2.5.1.29). Catalysed by geranylgeranyl diphosphate synthase, type II: ispA.

[Reaction sequence 2 (genes listed for only part of it)]
Step 1: Acetyl-CoA <=> Acetoacetyl-CoA. 2 Acetyl-CoA <=> CoA + Acetoacetyl-CoA (R00238, EC 2.3.1.9). Catalysed by acetyl-CoA C-acetyltransferase: thiL (CVCAS_1479), fadA (CVCAS_1716).
Step 2: Acetoacetyl-CoA + Acetyl-CoA => (S)-3-Hydroxy-3-methylglutaryl-CoA. (S)-3-Hydroxy-3-methylglutaryl-CoA + CoA <=> Acetyl-CoA + H2O + Acetoacetyl-CoA (R01978, EC 2.3.3.10). Catalysed by hydroxymethylglutaryl-CoA synthase: hmcM (CVCAS_1480).
Step 3: (S)-3-Hydroxy-3-methylglutaryl-CoA => (R)-Mevalonate. Reaction R02082. No gene is listed for this step.
Step 4: (R)-Mevalonate => (R)-5-Phosphomevalonate. ATP + (R)-Mevalonate <=> ADP + (R)-5-Phosphomevalonate (R02245, EC 2.7.1.36). Catalysed by mevalonate kinase: mvaK1 (CVCAS_0387).
Step 5: (R)-5-Phosphomevalonate => (R)-5-Diphosphomevalonate. ATP + (R)-5-Phosphomevalonate <=> ADP + (R)-5-Diphosphomevalonate (R03245, EC 2.7.4.2). Catalysed by phosphomevalonate kinase: mvaK2 (CVCAS_0389).
Step 6: (R)-5-Diphosphomevalonate => Isopentenyl diphosphate. ATP + (R)-5-Diphosphomevalonate <=> ADP + Orthophosphate + Isopentenyl diphosphate + CO2 (R01121, EC 4.1.1.33). Catalysed by diphosphomevalonate decarboxylase: mvaD (CVCAS_0388).
Step 7: Isopentenyl diphosphate <=> Dimethylallyl diphosphate (R01123, EC 5.3.3.2). Catalysed by isopentenyl-diphosphate Delta-isomerase: idi (CVCAS_0390).

[Further reactions]
(S)-3-Hydroxy-3-methylglutaryl-CoA <=> (R)-Mevalonate. (R)-Mevalonate + CoA + 2 NAD+ <=> (S)-3-Hydroxy-3-methylglutaryl-CoA + 2 NADH + 2 H+ (R02081, EC 1.1.1.88). Catalysed by hydroxymethylglutaryl-CoA reductase: mvaA (CVCAS_1478).
D-Glyceraldehyde 3-phosphate + Pyruvate <=> 1-Deoxy-D-xylulose 5-phosphate. Pyruvate + D-Glyceraldehyde 3-phosphate <=> 1-Deoxy-D-xylulose 5-phosphate + CO2 (R05636, EC 2.2.1.7). Catalysed by 1-deoxy-D-xylulose-5-phosphate synthase: dxsA (CVCAS_1387).
trans,trans-Farnesyl diphosphate => di-trans,poly-cis-Undecaprenyl diphosphate. trans,trans-Farnesyl diphosphate + 8 Isopentenyl diphosphate <=> di-trans,poly-cis-Undecaprenyl diphosphate + 8 Diphosphate (R06447, EC 2.5.1.31). Catalysed by undecaprenyl diphosphate synthase: uppS (CVCAS_2166).

The pathway described above: Terpenoid backbone biosynthesis - Lactococcus lactis subsp. lactis CV56
KEGG pathway llt00900
Class: Metabolism > Metabolism of terpenoids and polyketides

[Modules complete in this genome]
C10-C20 isoprenoid biosynthesis, bacteria (M00364)
